GCA_900200035.1 (dienerlab/2026_strain_course): FOLATE-SYN-GS1
Organism: an organism or community that the file does not name
21 reactions and 26 genes.

reaction | equation | compartment | EC | gene rule | PMID
rxn00299_c0: GTP 7,8-8,9-dihydrolase | H2O + GTP → 2 H+ + Formate + 7,8-Dihydroneopterin 3'-triphosphate | cytosol | 3.5.4.16 | FZTC01000022_1_103 | -
rxn03419_c0: formamidopyrimidine nucleoside triphosphate amidohydrolase | H2O + Formamidopyrimidine nucleoside triphosphate ⇌ H+ + Formate + 2,5-Diaminopyrimidine nucleoside triphosphate | cytosol | 3.5.4.16 | FZTC01000022_1_103 | -
rxn03421_c0: 2,5-Diaminopyrimidine nucleoside triphosphate mutase | 2,5-Diaminopyrimidine nucleoside triphosphate ⇌ 2,5-Diamino-6-(5'-triphosphoryl-3',4'-trihydroxy-2'-oxopentyl)- amino-4-oxopyrimidine | cytosol | 3.5.4.16 | FZTC01000022_1_103 | -
rxn03174_c0: 2-Amino-4-hydroxy-6-(erythro-1,2,3-trihydroxypropyl) dihydropteridine triphosphate hydrolase | 2,5-Diamino-6-(5'-triphosphoryl-3',4'-trihydroxy-2'-oxopentyl)- amino-4-oxopyrimidine → H2O + 7,8-Dihydroneopterin 3'-triphosphate | cytosol | 3.5.4.16 | FZTC01000022_1_103 | -
rxn03167_c0: 2-Amino-4-hydroxy-6-(erythro-1,2,3-trihydroxypropyl) dihydropteridine triphosphate phosphohydrolase (alkaline optimum) | 3 H2O + 7,8-Dihydroneopterin 3'-triphosphate → 3 Phosphate + 2 H+ + Dihydroneopterin | cytosol | 3.1.3.2, 3.1.3.1 | FZTC01000009_1_55 or FZTC01000012_1_193 or FZTC01000014_1_8 or FZTC01000015_1_157 or FZTC01000015_1_556 or FZTC01000017_1_122 or FZTC01000017_1_286 or FZTC01000017_1_288 or FZTC01000017_1_350 or FZTC01000021_1_84 or FZTC01000045_1_125 or FZTC01000045_1_49 or FZTC01000052_1_157 | -
rxn02504_c0: 2-amino-4-hydroxy-6-(D-erythro-1,2,3-trihydroxypropyl)-7,8-dihydropteridine glycolaldehyde-lyase | Dihydroneopterin → Glycolaldehyde + 6-hydroxymethyl dihydropterin | cytosol | 4.1.2.25 | FZTC01000034_1_212 | -
rxn02200_c0: 2-amino-4-hydroxy-6-hydroxymethyl-7,8-dihydropteridine:4-aminobenzoate 2-amino-4-hydroxydihydropteridine-6-methenyltransferase | ABEE + 6-hydroxymethyl dihydropterin → H2O + Dihydropteroate | cytosol | 2.5.1.15 | FZTC01000045_1_62 | -
rxn01603_c0: 7,8-dihydropteroate:L-glutamate ligase (ADP-forming) | ATP + L-Glutamate + Dihydropteroate → Phosphate + H+ + ADP + Dihydrofolate | cytosol | 6.3.2.12 | FZTC01000022_1_240 | -
rxn00684_c0: 5,6,7,8-Tetrahydrofolate:NAD+ oxidoreductase | NAD + Tetrahydrofolate ⇌ H+ + NADH + Dihydrofolate | cytosol | 1.5.1.3 | FZTC01000003_1_25 or FZTC01000014_1_197 or FZTC01000015_1_622 or FZTC01000017_1_198 or FZTC01000019_1_592 or FZTC01000019_1_605 or FZTC01000019_1_64 or FZTC01000021_1_7 or FZTC01000053_1_107 | -
rxn00686_c0: 5,6,7,8-Tetrahydrofolate:NADP+ oxidoreductase | NADP + Tetrahydrofolate ⇌ H+ + NADPH + Dihydrofolate | cytosol | 1.5.1.3 | FZTC01000003_1_25 or FZTC01000014_1_197 or FZTC01000015_1_622 or FZTC01000017_1_198 or FZTC01000019_1_592 or FZTC01000019_1_605 or FZTC01000019_1_64 or FZTC01000021_1_7 or FZTC01000053_1_107 | -
rxn01601_c0: Dihydrofolate:NAD+ oxidoreductase | NAD + Dihydrofolate ⇌ H+ + NADH + Folate | cytosol | 1.5.1.3 | FZTC01000003_1_25 or FZTC01000014_1_197 or FZTC01000015_1_622 or FZTC01000017_1_198 or FZTC01000019_1_592 or FZTC01000019_1_605 or FZTC01000019_1_64 or FZTC01000021_1_7 or FZTC01000053_1_107 | -
rxn01602_c0: Dihydrofolate:NADP+ oxidoreductase | H+ + NADPH + Folate → NADP + Dihydrofolate | cytosol | 1.5.1.3 | FZTC01000003_1_25 or FZTC01000014_1_197 or FZTC01000015_1_622 or FZTC01000017_1_198 or FZTC01000019_1_592 or FZTC01000019_1_605 or FZTC01000019_1_64 or FZTC01000021_1_7 or FZTC01000053_1_107 | -
rxn12649_c0: 5,6,7,8-tetrahydrofolate:NADP+ oxidoreductase | 2 H+ + 2 NADPH + Folate → 2 NADP + Tetrahydrofolate | cytosol | 1.5.1.3 | FZTC01000003_1_25 or FZTC01000014_1_197 or FZTC01000015_1_622 or FZTC01000017_1_198 or FZTC01000019_1_592 or FZTC01000019_1_605 or FZTC01000019_1_64 or FZTC01000021_1_7 or FZTC01000053_1_107 | -
rxn14120_c0: 5,6,7,8-Tetrahydrofolate:NAD+ oxidoreductase | 2 H+ + 2 NADH + Folate → 2 NAD + Tetrahydrofolate | cytosol | 1.5.1.3 | FZTC01000003_1_25 or FZTC01000014_1_197 or FZTC01000015_1_622 or FZTC01000017_1_198 or FZTC01000019_1_592 or FZTC01000019_1_605 or FZTC01000019_1_64 or FZTC01000021_1_7 or FZTC01000053_1_107 | -
rxn00302_c0: GTP 8,9-hydrolase | H2O + GTP → H+ + Formamidopyrimidine nucleoside triphosphate | cytosol | 3.5.4.16 | FZTC01000022_1_103 | -
rxn00743_c0: Glycerone phosphate phosphohydrolase (alkaline optimum) | H2O + Glycerone-phosphate → Phosphate + Glycerone | cytosol | 3.1.3.2, 3.1.3.1 | FZTC01000009_1_55 or FZTC01000012_1_193 or FZTC01000014_1_8 or FZTC01000015_1_157 or FZTC01000015_1_556 or FZTC01000017_1_122 or FZTC01000017_1_286 or FZTC01000017_1_288 or FZTC01000017_1_350 or FZTC01000021_1_84 or FZTC01000045_1_125 or FZTC01000045_1_49 or FZTC01000052_1_157 | -
rxn01210_c0: 10-Formyltetrahydrofolate:L-glutamate ligase (ADP-forming) | ATP + L-Glutamate + 10-Formyltetrahydrofolate → Phosphate + H+ + ADP + 10-Formyl-THF-L-glutamate | cytosol | 6.3.2.12 | FZTC01000022_1_240 | -
rxn01539_c0: thiamin monophosphate phosphohydrolase | H2O + Thiamine phosphate → Phosphate + Thiamin | cytosol | 3.1.3.2, 3.1.3.1 | FZTC01000009_1_55 or FZTC01000012_1_193 or FZTC01000014_1_8 or FZTC01000015_1_157 or FZTC01000015_1_556 or FZTC01000017_1_122 or FZTC01000017_1_286 or FZTC01000017_1_288 or FZTC01000017_1_350 or FZTC01000021_1_84 or FZTC01000045_1_125 or FZTC01000045_1_49 or FZTC01000052_1_157 | -
rxn02166_c0: 4-Nitrophenyl phosphate phosphohydrolase | H2O + 4-Nitrophenyl phosphate → Phosphate + PNP | cytosol | 3.1.3.2, 3.1.3.1 | FZTC01000009_1_55 or FZTC01000012_1_193 or FZTC01000014_1_8 or FZTC01000015_1_157 or FZTC01000015_1_556 or FZTC01000017_1_122 or FZTC01000017_1_286 or FZTC01000017_1_288 or FZTC01000017_1_350 or FZTC01000021_1_84 or FZTC01000045_1_125 or FZTC01000045_1_49 or FZTC01000052_1_157 | -
rxn02201_c0: 2-amino-4-hydroxy-6-hydroxymethyl-7,8-dihydropteridine-diphosphate:4-aminobenzoate 2-amino-4-hydroxydihydropteridine-6-methenyltransferase | ABEE + 2-Amino-4-hydroxy-6-hydroxymethyl-7-8-dihydropteridinediphosphate → PPi + H+ + Dihydropteroate | cytosol | 2.5.1.15 | FZTC01000045_1_62 | -
rxn25123_c0: alkaline phosphatase | H2O + ethylphosphate → Phosphate + Ethanol | cytosol | 3.1.3.2, 3.1.3.1 | FZTC01000009_1_55 or FZTC01000012_1_193 or FZTC01000014_1_8 or FZTC01000015_1_157 or FZTC01000015_1_556 or FZTC01000017_1_122 or FZTC01000017_1_286 or FZTC01000017_1_288 or FZTC01000017_1_350 or FZTC01000021_1_84 or FZTC01000045_1_125 or FZTC01000045_1_49 or FZTC01000052_1_157 | -

Genes: FZTC01000022_1_103, FZTC01000003_1_25, FZTC01000014_1_197, FZTC01000015_1_622, FZTC01000017_1_198, FZTC01000019_1_592, FZTC01000019_1_605, FZTC01000019_1_64, FZTC01000021_1_7, FZTC01000053_1_107, FZTC01000009_1_55, FZTC01000012_1_193, FZTC01000014_1_8, FZTC01000015_1_157, FZTC01000015_1_556, FZTC01000017_1_122, FZTC01000017_1_286, FZTC01000017_1_288, FZTC01000017_1_350, FZTC01000021_1_84, FZTC01000045_1_125, FZTC01000045_1_49, FZTC01000052_1_157, FZTC01000022_1_240, FZTC01000045_1_62, FZTC01000034_1_212